One subsystem of SRR9220211.asm1 (Gibbons-Lab/2021_microbiome_course_data), a genome-scale metabolic model of an organism or community that the file does not name: 3 reactions and 1 gene.
The model file names no subsystems; reactions are grouped by the subsystem or pathway that their identifiers have in BiGG, VMH, KEGG or MetaCyc, so a group may be only a fragment of its pathway.

- 2-Oxoglutarate + H+ + Isochorismate <-> 2-Succinyl-6-hydroxy-2,4-cyclohexadiene-1-carboxylate + CO2 + Pyruvate in the cytosol. 2 succinyl 6 hydroxy 2 4 cyclohexadiene 1 carboxylate synthase (EC 2.2.1.9, 2.5.1.64, 4.1.1.71, 4.1.3.-, 4.2.99.20), no gene assigned.
- 2-Demethylmenaquinol 8 + S-Adenosyl-L-methionine -> S-Adenosyl-L-homocysteine + 3 H+ + Menaquinone 8 in the cytosol. AMMQLT8_2, no gene assigned.
- All-trans-Heptaprenyl diphosphate + Isopentenyl diphosphate -> All-trans-Octaprenyl diphosphate + Diphosphate in the cytosol. R05611, encoded by k141_837_17.

Subsystem: Ubiquinone and other terpenoid-quinone biosynthesis